KBase model GCF_000696485.1: D-Glutamine and D-glutamate metabolism
Organism: Halomonas campaniensis
3 reactions and 3 genes.
The model file names no subsystems; reactions are grouped by the subsystem or pathway that their identifiers have in BiGG, VMH, KEGG or MetaCyc, so a group may be only a fragment of its pathway.

reaction | equation | compartment | EC | gene rule | PMID
rxn02286_c0: UDP-N-acetylmuramate:L-alanine ligase (ADP-forming) | ATP + L-Alanine + UDP-MurNAc => ADP + Phosphate + H+ + UDP-N-acetylmuramoyl-L-alanine | cytosol | 6.3.2.8 | FF32_RS16975 | -
rxn02008_c0: UDP-N-acetylmuramoyl-L-alanine:D-glutamate ligase(ADP-forming) | ATP + D-Glutamate + UDP-N-acetylmuramoyl-L-alanine => ADP + Phosphate + H+ + UDP-N-acetylmuramoyl-L-alanyl-D-glutamate | cytosol | 6.3.2.9 | FF32_RS16990 | -
rxn00193_c0: glutamate racemase | L-Glutamate <=> D-Glutamate | cytosol | 5.1.1.3 | FF32_RS11170 | -

Genes: FF32_RS16975, FF32_RS16990, FF32_RS11170